PWY-8148 in Phycisphaera mikurensis
Subsystem of Phycisphaera-mikurensis (paromita98/RECONSTRUCTION-OF-GENOME-SCALE-METABOLIC-MODEL), a genome-scale metabolic model of Phycisphaera mikurensis. It holds 6 reactions.

- ATP + NAD -> H+ + ADP + NADP in the cytosol. ATP:NAD+ 2'-phosphotransferase (EC 2.7.1.23), no gene assigned. KEGG R00104; MetaNetX MNXR101882.
- NAD + GTP -> H+ + NADP + GDP in the cytosol. NAD kinase (GTP) (EC 2.7.1.23), no gene assigned.
- NAD + dATP -> H+ + NADP + dADP in the cytosol. NAD kinase (dATP) (EC 2.7.1.23), no gene assigned.
- NAD + dGTP -> H+ + NADP + dGDP in the cytosol. NAD kinase (dGTP) (EC 2.7.1.23), no gene assigned.
- NAD + dCTP -> H+ + NADP + dCDP in the cytosol. NAD kinase (dCTP) (EC 2.7.1.23), no gene assigned.
- NAD + TTP -> H+ + NADP + dTDP in the cytosol. NAD kinase (dTTP) (EC 2.7.1.23), no gene assigned.